449673.7 (emmamglass/ProbioticsAndWomensHealth): Glycine, serine and threonine metabolism
Organism: Bacteroides stercoris ATCC 43183
22 reactions and 28 genes.
The model file names no subsystems; reactions are grouped by the subsystem or pathway that their identifiers have in BiGG, VMH, KEGG or MetaCyc, so a group may be only a fragment of its pathway.
The model names genes by KEGG entries, such as bis:DXK01_018290. These are probably homologs, not this organism's own genes.

1. 3Php Transaminase (rxn20630_c), EC 2.6.1.52
   2-Oxoglutarate + phosphoserine ⇌ 3-Phosphonooxypyruvate + L-Glutamate  (cytosol)
   Genes: bis:DXK01_018290

2. Phosphoglycerate Dehydrogenase (rxn31801_c), EC 1.1.1.95
   NAD + 3-Phosphoglycerate ⇌ NADH + H+ + 3-Phosphonooxypyruvate  (cytosol)
   Genes: bun:Bun01g_23700

3. D-Glycerate Dehydrogenase (rxn27943_c), EC 1.1.1.26, 1.1.1.29, 1.1.1.81
   Glycerate + NAD ⇌ Hydroxypyruvate + NADH + H+  (cytosol)
   Genes: bun:Bun01g_24460

4. Aspartate Kinase (rxn27724_c), EC 2.7.2.4
   ATP + L-Aspartate ⇌ 4-Phospho-L-aspartate + ADP  (cytosol)
   Genes: bun:Bun01g_02440 or bun:Bun01g_31430 or bun:Bun01g_13630

5. Aspartate-Semialdehyde Dehydrogenase (rxn33374_c), EC 1.2.1.11
   NADPH + H+ + 4-Phospho-L-aspartate ⇌ L-Aspartate4-semialdehyde + NADP + Phosphate  (cytosol)
   Genes: bzg:C4H11_07355 or kci:CKCE_0405

6. Homoserine Dehydrogenase (rxn27933_c), EC 1.1.1.3
   NAD + L-Homoserine ⇌ NADH + H+ + L-Aspartate4-semialdehyde  (cytosol)
   Genes: bun:Bun01g_13630

7. Homoserine Dehydrogenase (rxn27932_c), EC 1.1.1.3
   NADP + L-Homoserine ⇌ NADPH + H+ + L-Aspartate4-semialdehyde  (cytosol)
   Genes: bun:Bun01g_13630

8. Creatine amidinohydrolase (rxn01142_c), EC 3.5.3.3
   Creatine + H2O → Sarcosine + Urea  (cytosol)
   Genes: rsk:RSKD131_0051

9. L-O-Phosphoserine phosphohydrolase (rxn30983_c), EC 3.1.3.3
   H2O + phosphoserine → Phosphate + L-Serine  (cytosol)
   Genes: bis:DXK01_016080

10. Cdp-Diacylglycerol:L-Serine 3-Phosphatidyltransferase (rxn06044_c), EC 2.7.8.8
   L-Serine + CDP-diacylglycerol ⇌ ps_BS + CMP + H+  (cytosol)
   Genes: bcac:CGC64_00300

11. Tryptophan Synthase (rxn33994_c), EC 4.2.1.20
   L-Serine + Indoleglycerol phosphate ⇌ H2O + L-Tryptophan + Glyceraldehyde3-phosphate  (cytosol)
   Genes: bcel:BcellWH2_05250 or bun:Bun01g_33260 or bhl:Bache_2058

12. L-Serine Ammonia-Lyase (rxn32961_c), EC 4.2.1.13, 4.3.1.17, 4.3.1.19
   L-Serine → NH3 + Pyruvate  (cytosol)
   Genes: bcel:BcellWH2_04702

13. 5,10-Methylenetetrahydrofolate:glycine hydroxymethyltransferase (rxn38130_c), EC 2.1.2.1
   L-Serine + Tetrahydrofolate ⇌ H2O + Glycine + 5-10-Methylenetetrahydrofolate  (cytosol)
   Genes: aji:C0Z10_10315 or bun:Bun01g_27000

14. Glycine-Cleavage Complex (Lipoylprotein), Mitochondrial (rxn30384_c), EC 1.4.4.2
   Lipoylprotein + Glycine + H+ ⇌ S-Aminomethyldihydrolipoylprotein + CO2  (cytosol)
   Genes: bun:Bun01g_23850

15. S-Aminomethyldihydrolipoylprotein:(6S)-Tetrahydrofolate Aminomethyltransferase (Ammonia-Forming) (rxn06600_c), EC 2.1.2.10
   Tetrahydrofolate + S-Aminomethyldihydrolipoylprotein ⇌ NH3 + 5-10-Methylenetetrahydrofolate + Dihydrolipolprotein  (cytosol)
   Genes: bun:Bun01g_20810

16. dihydrolipoylprotein:NAD+ oxidoreductase (rxn30386_c), EC 1.8.1.4
   Dihydrolipolprotein + NAD ⇌ NADH + H+ + Lipoylprotein  (cytosol)
   Genes: mds:MDIS_03105 or bhl:Bache_0734

17. Acetyl-Coa:Glycine C-Acetyltransferase (rxn35211_c), EC 2.3.1.29
   Acetyl-CoA + Glycine ⇌ L-2-Amino-acetoacetate + CoA  (cytosol)
   Genes: bhf:C3V43_12865

18. L-Threonine:NAD+ oxidoreductase (rxn33043_c), EC 1.1.1.103
   NAD + L-Threonine ⇌ NADH + H+ + L-2-Amino-acetoacetate  (cytosol)
   Genes: spib:G8759_17270

19. Rxn0-5234.M.Chlamyexp.L-Allo-Threonine (rxn38981_c), EC 4.1.2.48, 4.1.2.49, 4.1.2.5
   L-Allothreonine ⇌ Glycine + Acetaldehyde  (cytosol)
   Genes: bun:Bun01g_18010

20. Threonine Aldolase (rxn35214_c), EC 4.1.2.5
   L-Threonine ⇌ Glycine + Acetaldehyde  (cytosol)
   Genes: bun:Bun01g_18010

21. R09800 (rxn16641_c), EC 3.5.4.44
   Ectoine + H2O ⇌ (2S)-2-acetamido-4-aminobutanoate  (cytosol)
   Genes: bfd:NCTC4823_03395 or pde:Pden_0287 or pfe:PSF113_4816

22. O-Phospho-L-homoserine phospho-lyase (adding water) (rxn31088_c), EC 4.2.3.1, 4.2.99.2
   O-Phospho-L-homoserine + H2O → Phosphate + L-Threonine  (cytosol)
   Genes: bhl:Bache_1166

Genes: bun:Bun01g_23850, bis:DXK01_018290, bcac:CGC64_00300, bcel:BcellWH2_05250, bun:Bun01g_33260, bhl:Bache_2058, mds:MDIS_03105, bhl:Bache_0734, bun:Bun01g_24460, bcel:BcellWH2_04702, bun:Bun01g_02440, bun:Bun01g_31430, bun:Bun01g_13630, bzg:C4H11_07355, kci:CKCE_0405, bun:Bun01g_20810, bhf:C3V43_12865, rsk:RSKD131_0051, bis:DXK01_016080, bun:Bun01g_18010, spib:G8759_17270, bun:Bun01g_23700, aji:C0Z10_10315, bun:Bun01g_27000, bfd:NCTC4823_03395, pde:Pden_0287, pfe:PSF113_4816, bhl:Bache_1166